Anaplerotic Reactions in an organism or community that the file does not name
Subsystem of SRR9205783.asm1 (Gibbons-Lab/2021_microbiome_course_data), a genome-scale metabolic model of an organism or community that the file does not name. It holds 4 reactions and 4 genes.
The model file names no subsystems; reactions are grouped by the subsystem or pathway that their identifiers have in BiGG, VMH, KEGG or MetaCyc, so a group may be only a fragment of its pathway.

- L-Malate + NAD+ -> CO2 + NADH + Pyruvate in the cytosol. Malic enzyme (NAD) (EC 1.1.1.38, 1.1.1.39), encoded by k141_74_100.
- L-Malate + NADP+ -> CO2 + NADPH + Pyruvate in the cytosol. Malic enzyme (NADP) (EC 1.1.1.40), encoded by k141_74_100.
- H2O + Diphosphate -> H+ + 2 Phosphate in the cytosol. Inorganic diphosphatase (EC 3.6.1.1), encoded by k141_121_42 or k141_122_86.
- ATP + Oxaloacetate -> ADP + CO2 + Phosphoenolpyruvate in the cytosol. Phosphoenolpyruvate carboxykinase (EC 4.1.1.49), encoded by k141_28_38.

Genes: k141_74_100, k141_121_42, k141_122_86, k141_28_38